Vitamin B6 metabolism in Escherichia coli P12b
Subsystem of AGORA2 Escherichia coli P12b, a genome-scale metabolic model of Escherichia coli P12b, version 2.01. It holds 13 reactions and 13 genes.

reaction | equation | compartment | EC | gene rule | PMID
Erythrose 4-phosphate dehydrogenase | D-Erythrose 4-phosphate + H2O + NAD+ <=> 4-Phospho-D-erythronate + 2 H+ + NADH | cytosol | 1.2.1.72 | (Escherichia_coli_P12b__.RAST.CDS.1913 or Escherichia_coli_P12b__.RAST.CDS.1459 or Escherichia_coli_P12b__.RAST.CDS.1914 or Escherichia_coli_P12b__.RAST.CDS.1915) or Escherichia_coli_P12b__.RAST.CDS.3408 | -
Erythronate 4-phosphate (4per) dehydrogenase | 4-Phospho-D-erythronate + NAD+ <=> H+ + NADH + 2-Oxo-3-hydroxy-4-phosphobutanoate | cytosol | 1.1.1.290 | Escherichia_coli_P12b__.RAST.CDS.2709 | -
O-Phospho-4-hydroxy-L-threonine:2-oxoglutarate aminotransferase | L-glutamate + 2-Oxo-3-hydroxy-4-phosphobutanoate <=> 2-Oxoglutarate + O-Phospho-4-hydroxy-L-threonine | cytosol | 2.6.1.52 | Escherichia_coli_P12b__.RAST.CDS.980 | -
4-Hydroxy-L-threonine synthase | H2O + O-Phospho-4-hydroxy-L-threonine => 4-Hydroxy-L-threonine + phosphate | cytosol | 4.2.3.1 | Escherichia_coli_P12b__.RAST.CDS.3 | -
NAD-dependent threonine 4-phosphate dehydrogenase | NAD+ + O-Phospho-4-hydroxy-L-threonine <=> 2-Amino-3-oxo-4-phosphonooxybutyrate + H+ + NADH | cytosol | 1.1.1.262 | Escherichia_coli_P12b__.RAST.CDS.52 | -
4-hydroxythreonine-4-phosphate dehydrogenase | 2-Amino-3-oxo-4-phosphonooxybutyrate + H+ => 3-Amino-2-oxopropyl phosphate + CO2 | cytosol | 1.1.1.262 | - | -
pyridoxine 5-phosphate synthase | 3-Amino-2-oxopropyl phosphate + 1-deoxy-D-xylulose 5-phosphate => 2 H2O + H+ + Pyridoxine 5-phosphate + phosphate | cytosol | 2.6.99.2 | Escherichia_coli_P12b__.RAST.CDS.2999 | -
Pyridoxine 5-Phosphate Oxidase | O2 + Pyridoxine 5-phosphate => Hydrogen peroxide + Pyridoxal 5-phosphate | cytosol | 1.4.3.5 | Escherichia_coli_P12b__.RAST.CDS.1616 | -
pyridoxine 5-phosphate oxidase (anaerboic | NAD+ + Pyridoxine 5-phosphate => H+ + NADH + Pyridoxal 5-phosphate | cytosol | 1.4.3.5 | - | -
Pyridoxamine Kinase | ATP + Pyridoxamine => ADP + H+ + Pyridoxamine 5-phosphate | cytosol | 2.7.1.35 | Escherichia_coli_P12b__.RAST.CDS.1618 or Escherichia_coli_P12b__.RAST.CDS.2856 | -
Pyridoxamine 5-Phosphate Oxidase | H2O + O2 + Pyridoxamine 5-phosphate => Hydrogen peroxide + Ammonium + Pyridoxal 5-phosphate | cytosol | 1.4.3.5 | Escherichia_coli_P12b__.RAST.CDS.1616 | -
Pyridoxal Kinase | ATP + Pyridoxal => ADP + H+ + Pyridoxal 5-phosphate | cytosol | 2.7.1.35 | Escherichia_coli_P12b__.RAST.CDS.2856 or Escherichia_coli_P12b__.RAST.CDS.1618 | -
Pyridoxine Kinase | ATP + Pyridoxine => ADP + H+ + Pyridoxine 5-phosphate | cytosol | 2.7.1.35 | Escherichia_coli_P12b__.RAST.CDS.2856 or Escherichia_coli_P12b__.RAST.CDS.1618 | -

Genes: Escherichia_coli_P12b__.RAST.CDS.3, Escherichia_coli_P12b__.RAST.CDS.1913, Escherichia_coli_P12b__.RAST.CDS.1459, Escherichia_coli_P12b__.RAST.CDS.1914, Escherichia_coli_P12b__.RAST.CDS.1915, Escherichia_coli_P12b__.RAST.CDS.3408, Escherichia_coli_P12b__.RAST.CDS.980, Escherichia_coli_P12b__.RAST.CDS.1616, Escherichia_coli_P12b__.RAST.CDS.2999, Escherichia_coli_P12b__.RAST.CDS.2709, Escherichia_coli_P12b__.RAST.CDS.52, Escherichia_coli_P12b__.RAST.CDS.1618, Escherichia_coli_P12b__.RAST.CDS.2856